# Cardiolipin Biosynthesis CL(18:0/22:5(7Z,10Z,13Z,16Z,19Z)/16:1(9Z)/16:0) (SMP0290939)

Organism: Mus musculus
Category: Metabolite Pathway / Metabolic

## Description
Cardiolipin (CL) is an important component of the inner mitochondrial membrane where it constitutes about 20% of the total lipid composition. It is essential for the optimal function of numerous enzymes that are involved in mitochondrial energy metabolism (Wikipedia). Cardiolipin biosynthesis occurs mainly in the mitochondria, but there also exists an alternative synthesis route for CDP-diacylglycerol that takes place in the endoplasmic reticulum. This second route may supplement this pathway. All membrane-localized enzymes are coloured dark green in the image. First, dihydroxyacetone phosphate (or glycerone phosphate) from glycolysis is used by the cytosolic enzyme glycerol-3-phosphate dehydrogenase [NAD(+)] to synthesize sn-glycerol 3-phosphate. Second, the mitochondrial outer membrane enzyme glycerol-3-phosphate acyltransferase esterifies an acyl-group to the sn-1 position of sn-glycerol 3-phosphate to form 1-acyl-sn-glycerol 3-phosphate (lysophosphatidic acid or LPA). Third, the enzyme 1-acyl-sn-glycerol-3-phosphate acyltransferase converts LPA into phosphatidic acid (PA or 1,2-diacyl-sn-glycerol 3-phosphate) by esterifying an acyl-group to the sn-2 position of the glycerol backbone. PA is then transferred to the inner mitochondrial membrane to continue cardiolipin synthesis. Fourth, magnesium-dependent phosphatidate cytidylyltransferase catalyzes the conversion of PA into CDP-diacylglycerol. Fifth, CDP-diacylglycerol--glycerol-3-phosphate 3-phosphatidyltransferase synthesizes phosphatidylglycerophosphate (PGP). Sixth, phosphatidylglycerophosphatase and protein-tyrosine phosphatase dephosphorylates PGP to form phosphatidylglycerol (PG). Last, cardiolipin synthase catalyzes the synthesis of cardiolipin by transferring a phosphatidyl group from a second CDP-diacylglycerol to PG. It requires a divalent metal cation cofactor.

## Proteins
Glycerol-3-phosphate dehydrogenase [NAD(+)], cytoplasmic (Gpd1, P13707); Glycerol-3-phosphate dehydrogenase [NAD(+)], cytoplasmic (Gpd1, Q5DTS5); 1-Acyl-sn-glycerol-3-phosphate acyltransferase epsilon (Agpat5, Q9D1E8); 1-acyl-sn-glycerol-3-phosphate acyltransferase epsilon (Agpat5, Q8CGN6); Phosphatidate cytidylyltransferase 2 (Cds2, Q99L43); Phosphatidate cytidylyltransferase 2 (Cds2, Q6NSU1); CDP-diacylglycerol--glycerol-3-phosphate 3-phosphatidyltransferase, mitochondrial (Pgs1, Q8BHF7); CDP-diacylglycerol--glycerol-3-phosphate 3-phosphatidyltransferase, mitochondrial (Pgs1, Q8R4R7); Phosphatidylglycerophosphatase and protein-tyrosine phosphatase 1 (Ptpmt1, Q66GT5); Phosphatidylglycerophosphatase and protein-tyrosine phosphatase 1 (Ptpmt1, Q9D622); Glycerol-3-phosphate acyltransferase; Cardiolipin synthase

## Genes in the diagram
Gpam, Crls1

## Metabolites
CDP-DG(16:1(9Z)/16:0); CDP-DG(18:0/22:5(7Z,10Z,13Z,16Z,19Z)); Clupanodonoyl-CoA; Coenzyme A; Cytidine monophosphate; Cytidine triphosphate; Dihydroxyacetone phosphate; Glycerol 3-phosphate; Heptadecanoyl-CoA; Hydrogen Ion; LysoPA(18:0/0:0); NAD; NADH; PA(18:0/22:5(7Z,10Z,13Z,16Z,19Z)); PG(16:0/16:0); PGP(18:0/22:5(7Z,10Z,13Z,16Z,19Z)); Phosphate; Pyrophosphate; Water

## Reactions among these elements
1. Dihydroxyacetone phosphate + NADH => Glycerol 3-phosphate + NAD; catalyst: Glycerol-3-phosphate dehydrogenase [NAD(+)], cytoplasmic (Gpd1)
2. LysoPA(18:0/0:0) + Clupanodonoyl-CoA => PA(18:0/22:5(7Z,10Z,13Z,16Z,19Z)) + Coenzyme A; catalyst: 1-Acyl-sn-glycerol-3-phosphate acyltransferase epsilon (Agpat5)
3. Cytidine triphosphate + PA(18:0/22:5(7Z,10Z,13Z,16Z,19Z)) => Pyrophosphate + CDP-DG(18:0/22:5(7Z,10Z,13Z,16Z,19Z)); catalyst: Phosphatidate cytidylyltransferase 2 (Cds2)
4. CDP-DG(18:0/22:5(7Z,10Z,13Z,16Z,19Z)) + Glycerol 3-phosphate => PGP(18:0/22:5(7Z,10Z,13Z,16Z,19Z)) + Cytidine monophosphate; catalyst: CDP-diacylglycerol--glycerol-3-phosphate 3-phosphatidyltransferase, mitochondrial (Pgs1)

## References
PMID 3027100, PMID 3755721, PMID 3015943, PMID 1721057, PMID 16682971, PMID 16141072